fwgem Ectocarpus sp6 SP: guanosine ribonucleotides de novo biosynthesis
Organism: Ectocarpus
4 reactions and 29 genes.

1. nucleoside diphosphate kinase
   ATP + GDP => ADP + GTP  (cytosol)
   Genes: (Ecto_sp6_S_contig28_8349_1) or (Ecto_sp6_S_contig7_15932_1) or (Ecto_sp6_S_contig16_4586_1) or (Ecto_sp6_S_contig1_346_1) or (Ecto_sp6_S_contig40_11766_1) or (Ecto_sp6_S_contig1_345_1) or (Ecto_sp6_S_contig129_2594_1) or (Ecto_sp6_S_contig38_10980_1) or (Ecto_sp6_S_contig28_8435_1) or (Ecto_sp6_S_contig129_2593_1) or (Ecto_sp6_S_contig7_16010_1) or (Ecto_sp6_S_contig13_2728_1) or (Ecto_sp6_S_contig18_5243_1) or (Ecto_sp6_S_contig21_6665_1) or (Ecto_sp6_S_contig41_11929_1) or (Ecto_sp6_S_contig13_2698_1) or (Ecto_sp6_S_contig110_1490_1) or (Ecto_sp6_S_contig399_11213_1) or (Ecto_sp6_S_contig133_3026_1) or (Ecto_sp6_S_contig399_11213_1 and Ecto_sp6_S_contig40_11766_1 and Ecto_sp6_S_contig1_346_1 and Ecto_sp6_S_contig129_2593_1 and Ecto_sp6_S_contig133_3026_1) or (Ecto_sp6_S_contig399_11213_1 and Ecto_sp6_S_contig133_3026_1 and Ecto_sp6_S_contig40_11766_1 and Ecto_sp6_S_contig129_2593_1)

2. IMP:NAD+ oxidoreductase
   IMP + H2O + NAD+ <=> XMP + NADH + H+  (cytosol)
   Genes: (Ecto_sp6_S_contig145_3821_1) or (Ecto_sp6_S_contig58_14393_1 and Ecto_sp6_S_contig343_10253_1) or (Ecto_sp6_S_contig50_13500_1) or (Ecto_sp6_S_contig58_14392_1)

3. Xanthosine-5'-phosphate:L-glutamine amido-ligase (AMP-forming)
   XMP + H2O + L-glutamine + ATP => 2 H+ + L-glutamate + GMP + diphosphate + AMP  (cytosol)
   Genes: (Ecto_sp6_S_contig8_17213_1) or (Ecto_sp6_S_contig102_831_1)

4. ATP:(d)GMP phosphotransferase
   ATP + GMP <=> ADP + GDP  (cytosol)
   Genes: (Ecto_sp6_S_contig81_17382_1) or (Ecto_sp6_S_contig27_8165_1) or (Ecto_sp6_S_contig9_18171_1) or (Ecto_sp6_S_contig9_18171_1 and Ecto_sp6_S_contig81_17382_1)

Genes: Ecto_sp6_S_contig28_8349_1, Ecto_sp6_S_contig7_15932_1, Ecto_sp6_S_contig16_4586_1, Ecto_sp6_S_contig1_346_1, Ecto_sp6_S_contig40_11766_1, Ecto_sp6_S_contig1_345_1, Ecto_sp6_S_contig129_2594_1, Ecto_sp6_S_contig38_10980_1, Ecto_sp6_S_contig28_8435_1, Ecto_sp6_S_contig129_2593_1, Ecto_sp6_S_contig7_16010_1, Ecto_sp6_S_contig13_2728_1, Ecto_sp6_S_contig18_5243_1, Ecto_sp6_S_contig21_6665_1, Ecto_sp6_S_contig41_11929_1, Ecto_sp6_S_contig13_2698_1, Ecto_sp6_S_contig110_1490_1, Ecto_sp6_S_contig399_11213_1, Ecto_sp6_S_contig133_3026_1, Ecto_sp6_S_contig8_17213_1, Ecto_sp6_S_contig102_831_1, Ecto_sp6_S_contig81_17382_1, Ecto_sp6_S_contig27_8165_1, Ecto_sp6_S_contig9_18171_1, Ecto_sp6_S_contig145_3821_1, Ecto_sp6_S_contig58_14393_1, Ecto_sp6_S_contig343_10253_1, Ecto_sp6_S_contig50_13500_1, Ecto_sp6_S_contig58_14392_1